Galactose metabolism in an organism or community that the file does not name
Subsystem of SRR9206346.asm1 (Gibbons-Lab/2021_microbiome_course_data), a genome-scale metabolic model of an organism or community that the file does not name. It holds 4 reactions and 3 genes.
The model file names no subsystems; reactions are grouped by the subsystem or pathway that their identifiers have in BiGG, VMH, KEGG or MetaCyc, so a group may be only a fragment of its pathway.

1. CT6PT
   CTP + D-Tagatose 6-phosphate => CDP + H+ + D-Tagatose 1,6-biphosphate  (cytosol)
   Genes: k141_24_118

2. Aldose 1-epimerase (galactose) (GALM2), EC 5.1.3.3
   Beta D-Galactose => D-Galactose  (cytosol)
   Genes: k141_52_22

3. Raffinose galactohydrolase (RAFGH), EC 3.2.1.22
   H2O + Raffinose => D-Galactose + Sucrose  (cytosol)
   Genes: k141_59_259

4. UT6PT
   D-Tagatose 6-phosphate + UTP => H+ + D-Tagatose 1,6-biphosphate + UDP  (cytosol)
   Genes: k141_24_118

Genes: k141_24_118, k141_52_22, k141_59_259